One subsystem of KBase model GCF_000332735.1, a genome-scale metabolic model of Staphylococcus warneri SG1: 4 reactions and 7 genes.
The model file names no subsystems; reactions are grouped by the subsystem or pathway that their identifiers have in BiGG, VMH, KEGG or MetaCyc, so a group may be only a fragment of its pathway.

1. D-arabino-hex-3-ulose-6-phosphate isomerase, EC 5.3.1.27
   D-arabino-6-Phospho-hex-3-ulose <=> D-fructose-6-phosphate  (cytosol)
   Genes: A284_RS24720 and A284_RS22970 and A284_RS12940

2. ATP:D-fructose-6-phosphate 1-phosphotransferase, EC 2.7.1.11
   ATP + D-fructose-6-phosphate <=> ADP + H+ + D-fructose-1,6-bisphosphate  (cytosol)
   Genes: A284_RS17860

3. D-Fructose-1,6-bisphosphate 1-phosphohydrolase, EC 3.1.3.11
   H2O + D-fructose-1,6-bisphosphate => Phosphate + D-fructose-6-phosphate  (cytosol)
   Genes: A284_RS14330

4. D-fructose-1,6-bisphosphate D-glyceraldehyde-3-phosphate-lyase (glycerone-phosphate-forming), EC 4.1.2.13
   D-fructose-1,6-bisphosphate <=> Glycerone-phosphate + Glyceraldehyde3-phosphate  (cytosol)
   Genes: A284_RS16230 or A284_RS13835

Subsystem: Methane metabolism